One subsystem of bin_197 (David-Lee86/min-com-choc), a genome-scale metabolic model of an organism or community that the file does not name: 8 reactions and 9 genes.

- 2 D-alanine + ATP → H+ + D-alanyl-D-alanine + phosphate + ADP in the cytosol. D-AlanineD-Alanine ligase (ADP-forming), encoded by bin_197_contig6_105271_106395_-.
- UDP-N-acetyl-α-D-muramoyl-L-alanyl-γ-D-glutamyl-meso-2,6-diaminopimelate + D-alanyl-D-alanine + ATP → H+ + UDP-N-acetyl-α-D-muramoyl-L-alanyl-γ-D-glutamyl-meso-2,6-diaminopimeloyl-D-alanyl-D-alanine + phosphate + ADP in the cytosol. UDP-N-acetylmuramoyl-L-alanyl-D-glutamyl-meso-2,6-diaminopimelate ligase, encoded by bin_197_contig2_47616_49022_-.
- L-glutamate → D-glutamate in the cytosol. L-Glutamate racemase, encoded by (bin_197_contig6_27607_28218_-) or (bin_197_contig6_27380_27595_-).
- UDP-N-acetyl-α-D-muramoyl-L-alanine + D-glutamate + ATP → UDP-N-acetyl-α-D-muramoyl-L-alanyl-D-glutamate + phosphate + ADP + H+ in the cytosol. UDP-N-acetylmuramoyl-L-alanine:D-glutamate ligase(ADP-forming), no gene assigned.
- UDP-N-acetyl-α-D-muramoyl-L-alanyl-D-glutamate + meso-diaminopimelate + ATP → H+ + UDP-N-acetyl-α-D-muramoyl-L-alanyl-γ-D-glutamyl-meso-2,6-diaminopimelate + phosphate + ADP in the cytosol. UDP-N-acetylmuramoyl-L-alanyl-D-glutamate:meso-2,6-, encoded by (bin_197_contig6_134348_135694_+) or (bin_197_contig1_44814_46466_-).
- UDP-N-acetyl-α-D-glucosamine + phosphoenolpyruvate → UDP-N-acetyl-α-D-glucosamine-enolpyruvate + phosphate in the cytosol. Phosphoenolpyruvate:UDP-N-acetyl-D-glucosamine, encoded by (bin_197_contig2_55519_56799_-) or (bin_197_contig6_116753_118141_-).
- H+ + NADPH + UDP-N-acetyl-α-D-glucosamine-enolpyruvate → NADP+ + UDP-N-acetyl-α-D-muramate in the cytosol. UDP-N-acetylmuramate:NADP+ oxidoreductase, encoded by bin_197_contig5_211701_212432_+.
- L-alanine + UDP-N-acetyl-α-D-muramate + ATP → H+ + UDP-N-acetyl-α-D-muramoyl-L-alanine + phosphate + ADP in the cytosol. UDP-N-acetylmuramate:L-alanine ligase (ADP-forming), no gene assigned.

Genes: bin_197_contig6_105271_106395_-, bin_197_contig6_27607_28218_-, bin_197_contig6_27380_27595_-, bin_197_contig2_47616_49022_-, bin_197_contig2_55519_56799_-, bin_197_contig6_116753_118141_-, bin_197_contig5_211701_212432_+, bin_197_contig6_134348_135694_+, bin_197_contig1_44814_46466_-

Subsystem: UDP-N-acetylmuramoyl-pentapeptide biosynthesis I (meso-diaminopimelate containing)